One subsystem of NT5026 (franciscozorrilla/melanie_screen_GEMs), a genome-scale metabolic model of an organism or community that the file does not name: 3 reactions and 3 genes.
The model file names no subsystems; reactions are grouped by the subsystem or pathway that their identifiers have in BiGG, VMH, KEGG or MetaCyc, so a group may be only a fragment of its pathway.

reaction | equation | compartment | EC | gene rule | PMID
Glycolate oxidase | Glycolate + O2 => Glyoxylate + Hydrogen peroxide | cytosol | 1.1.3.15 | NZ_CP022464_2_1543 | -
Glyoxylate oxidase | Glyoxylate + H2O + NAD+ => 2 H+ + NADH + Oxalate | cytosol | - | NZ_CP022464_2_544 | -
Serine-glyoxilate aminotransferase | Glyoxylate + L-Serine <=> Glycine + Hydroxypyruvate | cytosol | 2.6.1.45 | NZ_CP022464_2_587 | -

Genes: NZ_CP022464_2_544, NZ_CP022464_2_1543, NZ_CP022464_2_587

Subsystem: Glyoxylate and dicarboxylate metabolism